One subsystem of iCTH669 (maranasgroup/ctRBA), a genome-scale metabolic model of an organism or community that the file does not name: 5 reactions and 7 genes.
The model file names no subsystems; reactions are grouped by the subsystem or pathway that their identifiers have in BiGG, VMH, KEGG or MetaCyc, so a group may be only a fragment of its pathway.

1. Isocitrate dehydrogenase (NADP), EC 1.1.1.42
   Isocitrate_c + NADP_c => 2 Oxoglutarate c + CO2_c + NADPH_c  (cytosol)
   Genes: GenBank_isocitrate_dehydrogenase,_NADP__dependent_Clo1313_1944
   Rhea 19629, 19630, 19631, 19632, 25592; KEGG R00267; MetaNetX MNXR31729

2. Citrate synthase, EC 2.3.3.1, 2.3.3.3
   Acetyl CoA c + H2O_c + Oxaloacetate_c <=> Citrate_c + CoA_c + H plus c  (cytosol)
   Genes: GenBank_Citrate_synthase_Clo1313_0578 or GenBank_pyruvate_carboxyltransferase_Clo1313_0708
   Rhea 16845, 16846, 16847, 16848; KEGG R00351; MetaNetX MNXR1298

3. Aconitate hydratase, EC 4.2.1.3
   Citrate_c <=> Isocitrate_c  (cytosol)
   Genes: GenBank_aconitate_hydratase_Clo1313_0709
   Rhea 10336, 10337, 10338, 10339, 24658; KEGG R01324; MetaNetX MNXR30608

4. Malate dehydrogenase, EC 1.1.1.37
   H plus c + NADH_c + Oxaloacetate_c <=> L Malate c + NAD_c  (cytosol)
   Genes: GenBank_malic_protein_NAD__binding_protein_Clo1313_1879
   KEGG R00342

5. Fumarase, EC 4.2.1.2
   L Malate c <=> Fumarate_c + H2O_c  (cytosol)
   Genes: GenBank_hydro__lyase,_Fe__S_type,_tartrate/fumarate_subfamily,_alpha_subunit_Clo1313_0640 and GenBank_hydro__lyase,_Fe__S_type,_tartrate/fumarate_subfamily,_beta_subunit_Clo1313_0641
   Rhea 12460, 12461, 12462, 12463; KEGG R01082; MetaNetX MNXR2338

Genes: GenBank_isocitrate_dehydrogenase,_NADP__dependent_Clo1313_1944, GenBank_Citrate_synthase_Clo1313_0578, GenBank_pyruvate_carboxyltransferase_Clo1313_0708, GenBank_hydro__lyase,_Fe__S_type,_tartrate/fumarate_subfamily,_alpha_subunit_Clo1313_0640, GenBank_hydro__lyase,_Fe__S_type,_tartrate/fumarate_subfamily,_beta_subunit_Clo1313_0641, GenBank_aconitate_hydratase_Clo1313_0709, GenBank_malic_protein_NAD__binding_protein_Clo1313_1879

Subsystem: Citric Acid Cycle